One subsystem of AGORA2 Pseudomonas stutzeri XLDN R, a genome-scale metabolic model of Pseudomonas stutzeri XLDN R, version 2.01: 6 reactions and 8 genes.
Reactions are grouped by the subsystem they have in other AGORA2 strains.

1. N-acetylglutamate synthase, EC 2.3.1.1
   Acetyl-CoA + L-glutamate -> N-acetyl-L-glutamate(2-) + CoA + H+  (cytoplasm)
   Genes: 1200345.6.1387_1.peg or 1200345.6.3550_19_1.peg or 1200345.6.3550_19_1.peg

2. Acetylornithine deacetylase, reversible, EC 3.5.1.14, 3.5.1.16
   N(2)-acetyl-L-ornithine + H2O <-> Acetate + Ornithine  (cytoplasm)
   Genes: 1200345.6.2975_10.peg or 1200345.6.718_14.peg

3. ornithine carbamoyltransferase, EC 2.1.3.3
   Carbamoyl phosphate + Ornithine <-> L-citrulline + H+ + phosphate  (cytoplasm)
   Genes: 1200345.6.2553_21.peg or 1200345.6.4084_21.peg

4. N-acetyl-g-glutamyl-phosphate reductase, EC 1.2.1.38
   2-acetamido-5-oxopentanoate + NADP+ + phosphate <-> N-acetyl-L-gamma-glutamyl phosphate(3-) + H+ + NADPH  (cytoplasm)
   Genes: 1200345.6.3660_5.peg

5. L-Glutamate 5-Semialdehyde Dehydratase (Spontaneous)
   L-Glutamate 5-semialdehyde -> 1-Pyrroline-5-carboxylate + H2O + H+  (cytoplasm)

6. Spermidine Synthase, EC 2.5.1.16
   S-Adenosylmethioninamine + Putrescine -> 5-Methylthioadenosine + H+ + Spermidine  (cytoplasm)
   Genes: A598_RS0111325

Genes: 1200345.6.1387_1.peg, 1200345.6.3550_19_1.peg, 1200345.6.2975_10.peg, 1200345.6.718_14.peg, 1200345.6.3660_5.peg, 1200345.6.2553_21.peg, 1200345.6.4084_21.peg, A598_RS0111325

Subsystem: Urea cycle